iYL1228 strain model KP12773: Nitrogen Metabolism
Organism: Klebsiella pneumoniae strain KP12773
6 reactions and 4 genes.

1. 4-(2-Aminoethyl)-1,2-benzenediol:oxygen oxidoreductase(deaminating)(flavin-containing), EC 1.4.3.21, 1.4.3.4, 1.4.9.2
   Dopamine + H2O + O2 => 3,4-Dihydroxyphenylacetaldehyde + Hydrogen peroxide + Ammonium  (periplasm)
   Genes: tynA [KPN_01467]

2. NADH:flavorubredoxin oxidoreductase, EC 1.7.1.14
   H+ + NADH + 2 Nitric oxide => H2O + Nitrous oxide + NAD+  (cytosol)
   Genes: norV [KPN_03045] and ygbD [KPN_03046]

3. Nitric oxide dioxygenase, EC 1.14.12.17
   NADH + 2 Nitric oxide + 2 O2 => H+ + NAD+ + 2 Nitrate  (cytosol)
   Genes: hmpA [KPN_02877]

4. Nitric oxide dioxygenase, EC 1.14.12.17
   NADPH + 2 Nitric oxide + 2 O2 => H+ + NADP+ + 2 Nitrate  (cytosol)
   Genes: hmpA [KPN_02877]

5. Phenethylamine oxidase, EC 1.4.3.21, 1.4.3.22, 1.4.3.4
   H2O + O2 + Phenethylamine => Hydrogen peroxide + Ammonium + Phenylacetaldehyde  (periplasm)
   Genes: tynA [KPN_01467]

6. Tyramine:oxygen oxidoreductase(deaminating)(flavin-containing) (periplasm), EC 1.4.3.21, 1.4.3.22, 1.4.3.4
   H2O + O2 + Tyramine => 4-Hydroxyphenylacetaldehyde + Hydrogen peroxide + Ammonium  (periplasm)
   Genes: tynA [KPN_01467]